A KEGG organism pathway
Organism: Streptococcus suis 98HAH33 (serotype 2) (Prokaryotes > Bacteria > Bacilli > Streptococcus)
Derived from the reference map by orthology, which does not show that the pathway is active here.
Only part of this genome's gene assignments is listed here.

Reaction sequence 1
Step 1: D-Glucose 1-phosphate => dTDP-glucose. dTTP + D-Glucose 1-phosphate <=> Diphosphate + dTDP-glucose (R02328, EC 2.7.7.24). Catalysed by glucose-1-phosphate thymidylyltransferase: SSU98_1316.
Step 2: dTDP-glucose => dTDP-4-oxo-6-deoxy-D-glucose. dTDP-glucose <=> dTDP-4-oxo-6-deoxy-D-glucose + H2O (R06513, EC 4.2.1.46). Catalysed by dTDP-glucose 4,6-dehydratase: SSU98_1313.
Step 3: dTDP-4-oxo-6-deoxy-D-glucose <=> dTDP-4-dehydro-beta-L-rhamnose (R06514, EC 5.1.3.13). Catalysed by dTDP-4-dehydrorhamnose 3,5-epimerase: SSU98_1315.
Step 4: dTDP-4-dehydro-beta-L-rhamnose => dTDP-L-rhamnose. dTDP-L-rhamnose + NADP+ <=> dTDP-4-dehydro-beta-L-rhamnose + NADPH + H+ (R02777, EC 1.1.1.133). Catalysed by dTDP-4-dehydrorhamnose reductase: SSU98_1311.

Reaction sequence 2
Step 1: UDP-N-acetyl-alpha-D-glucosamine => N-Acetyl-D-mannosamine. UDP-N-acetyl-alpha-D-glucosamine + H2O <=> N-Acetyl-D-mannosamine + UDP (R00414, EC 3.2.1.183). Catalysed by UDP-N-acetylglucosamine 2-epimerase (hydrolysing): SSU98_0583.
Step 2: N-Acetyl-D-mannosamine => N-Acetylneuraminate. N-Acetylneuraminate + Orthophosphate <=> N-Acetyl-D-mannosamine + Phosphoenolpyruvate + H2O (R01804, EC 2.5.1.56). Catalysed by N-acetylneuraminate synthase: SSU98_0582.
Step 3: N-Acetylneuraminate <=> CMP-N-acetylneuraminate. CTP + N-Acetylneuraminate <=> Diphosphate + CMP-N-acetylneuraminate (R01117, EC 2.7.7.43). Catalysed by N-acylneuraminate cytidylyltransferase: SSU98_0585.

Further reactions
- N-Acetyl-D-mannosamine 6-phosphate <=> N-Acetylneuraminate 9-phosphate. N-Acetylneuraminate 9-phosphate + Orthophosphate <=> N-Acetyl-D-mannosamine 6-phosphate + Phosphoenolpyruvate + H2O (R04435, EC 2.5.1.56). Catalysed by N-acetylneuraminate synthase: SSU98_0582.
- N-Glycoloyl-neuraminate <=> CMP-N-glycoloylneuraminate. CTP + N-Glycoloyl-neuraminate <=> Diphosphate + CMP-N-glycoloylneuraminate (R04215, EC 2.7.7.43). Catalysed by N-acylneuraminate cytidylyltransferase: SSU98_0585.
- D-Glucose 1-phosphate <=> UDP-glucose. UTP + D-Glucose 1-phosphate <=> Diphosphate + UDP-glucose (R00289, EC 2.7.7.9). Catalysed by UTP--glucose-1-phosphate uridylyltransferase: SSU98_2041.
- N-Acetyl-alpha-D-glucosamine 1-phosphate => UDP-N-acetyl-alpha-D-glucosamine. UTP + N-Acetyl-alpha-D-glucosamine 1-phosphate <=> Diphosphate + UDP-N-acetyl-alpha-D-glucosamine (R00416, EC 2.7.7.23). Catalysed by bifunctional UDP-N-acetylglucosamine pyrophosphorylase / glucosamine-1-phosphate N-acetyltransferase: SSU98_1594.

This pathway is O-Antigen nucleotide sugar biosynthesis - Streptococcus suis 98HAH33 (serotype 2).
KEGG pathway ssv00541
Class: Metabolism > Glycan biosynthesis and metabolism

Modules complete in this genome
- dTDP-L-Rha biosynthesis, Glc-1P => dTDP-L-Rha (M00793)
- CMP-Neu5Ac biosynthesis, bacteria, UDP-GlcNAc => CMP-Neu5Ac (M00922)
